# Cardiolipin Biosynthesis CL(14:0/18:3(9Z,12Z,15Z)/20:4(5Z,8Z,11Z,14Z)/20:4(8Z,11Z,14Z,17Z)) (SMP0096913, PW097936)

Organism: Drosophila melanogaster
Category: Metabolic

## Reactions
1. NADH + Dihydroxyacetone phosphate + Hydrogen Ion => NAD + Glycerol 3-phosphate; catalyst: Glycerol-3-phosphate dehydrogenase [NAD(+)], cytoplasmic (Gpdh)
2. Tetradecanoyl-CoA + Glycerol 3-phosphate => Coenzyme A + LPA(14:0/0:0); catalyst: BcDNA.GH07066 (mino)
3. alpha-Linolenoyl-CoA + LPA(14:0/0:0) => Coenzyme A + PA(14:0/18:3(9Z,12Z,15Z)); catalyst: 1-acyl-sn-glycerol-3-phosphate acyltransferase (Agpat1)
4. Transport: PA(14:0/18:3(9Z,12Z,15Z)) [Mitochondrial Outer Membrane] => PA(14:0/18:3(9Z,12Z,15Z)) [Mitochondrial Inner Membrane]
5. Cytidine triphosphate + PA(14:0/18:3(9Z,12Z,15Z)) => CDP-DG(14:0/18:3(9Z,12Z,15Z)) + Pyrophosphate; catalyst: Phosphatidate cytidylyltransferase (CdsA-RA); EC 2.7.7.41
6. CDP-DG(14:0/18:3(9Z,12Z,15Z)) + Glycerol 3-phosphate => Cytidine monophosphate + PGP(14:0/18:3(9Z,12Z,15Z)); catalyst: CDP-diacylglycerol--glycerol-3-phosphate 3-phosphatidyltransferase (PL D); EC 2.7.8.5
7. Water + PGP(14:0/18:3(9Z,12Z,15Z)) => PG(14:0/18:3(9Z,12Z,15Z)) + Phosphate; catalyst: Phosphatidylglycerophosphatase and protein-tyrosine phosphatase 1 (PTPMT1)
8. PG(14:0/18:3(9Z,12Z,15Z)) + CDP-DG(20:4(5Z,8Z,11Z,14Z)/20:4(8Z,11Z,14Z,17Z)) => Cytidine monophosphate + CL(14:0/18:3(9Z,12Z,15Z)/20:4(5Z,8Z,11Z,14Z)/20:4(8Z,11Z,14Z,17Z)); catalyst: Probable cardiolipin synthase (CMP-forming) (CLS)

## Linked pathways
Glycolysis via Dihydroxyacetone phosphate

## Proteins
Phosphatidate cytidylyltransferase (CdsA-RA, B6IDT4); BcDNA.GH07066 (mino, Q9Y137); 1-acyl-sn-glycerol-3-phosphate acyltransferase (Agpat1, Q9VYJ4); Glycerol-3-phosphate dehydrogenase [NAD(+)], cytoplasmic (Gpdh, Q9VML0); CDP-diacylglycerol--glycerol-3-phosphate 3-phosphatidyltransferase (PL D, Q9VE36); Phosphatidylglycerophosphatase and protein-tyrosine phosphatase 1 (PTPMT1, Q9VCI6); Probable cardiolipin synthase (CMP-forming) (CLS, Q9VBN4)

## Metabolites
CDP-DG(14:0/18:3(9Z,12Z,15Z)); CDP-DG(20:4(5Z,8Z,11Z,14Z)/20:4(8Z,11Z,14Z,17Z)); CL(14:0/18:3(9Z,12Z,15Z)/20:4(5Z,8Z,11Z,14Z)/20:4(8Z,11Z,14Z,17Z)); Coenzyme A; Cytidine monophosphate; Cytidine triphosphate; Dihydroxyacetone phosphate; Glycerol 3-phosphate; Hydrogen Ion; LPA(14:0/0:0); NAD; NADH; PA(14:0/18:3(9Z,12Z,15Z)); PG(14:0/18:3(9Z,12Z,15Z)); PGP(14:0/18:3(9Z,12Z,15Z)); Phosphate; Pyrophosphate; Tetradecanoyl-CoA; Water; alpha-Linolenoyl-CoA

## Description
Cardiolipin (CL) is an important component of the inner mitochondrial membrane where it constitutes about 20% of the total lipid composition. It is essential for the optimal function of numerous enzymes that are involved in mitochondrial energy metabolism (Wikipedia). Cardiolipin biosynthesis occurs mainly in the mitochondria, but there also exists an alternative synthesis route for CDP-diacylglycerol that takes place in the endoplasmic reticulum. This second route may supplement this pathway. All membrane-localized enzymes are coloured dark green in the image. First, dihydroxyacetone phosphate (or glycerone phosphate) from glycolysis is used by the cytosolic enzyme glycerol-3-phosphate dehydrogenase [NAD(+)] to synthesize sn-glycerol 3-phosphate. Second, the mitochondrial outer membrane enzyme glycerol-3-phosphate acyltransferase esterifies an acyl-group to the sn-1 position of sn-glycerol 3-phosphate to form 1-acyl-sn-glycerol 3-phosphate (lysophosphatidic acid or LPA). Third, the enzyme 1-acyl-sn-glycerol-3-phosphate acyltransferase converts LPA into phosphatidic acid (PA or 1,2-diacyl-sn-glycerol 3-phosphate) by esterifying an acyl-group to the sn-2 position of the glycerol backbone. PA is then transferred to the inner mitochondrial membrane to continue cardiolipin synthesis. Fourth, magnesium-dependent phosphatidate cytidylyltransferase catalyzes the conversion of PA into CDP-diacylglycerol. Fifth, CDP-diacylglycerol--glycerol-3-phosphate 3-phosphatidyltransferase synthesizes phosphatidylglycerophosphate (PGP). Sixth, phosphatidylglycerophosphatase and protein-tyrosine phosphatase dephosphorylates PGP to form phosphatidylglycerol (PG). Last, cardiolipin synthase catalyzes the synthesis of cardiolipin by transferring a phosphatidyl group from a second CDP-diacylglycerol to PG. It requires a divalent metal cation cofactor.